One subsystem of GCF_964243945.1 (pascalaldo/bigg_models_data), a genome-scale metabolic model of an organism or community that the file does not name: 23 reactions and 2 genes.
The model file names no subsystems; reactions are grouped by the subsystem or pathway that their identifiers have in BiGG, VMH, KEGG or MetaCyc, so a group may be only a fragment of its pathway.

- CO2 [extracellular space] <-> CO2 [periplasm]. CO2 transport via diffusion (extracellular to periplasm), spontaneous (no gene).
- Fe2+ [extracellular space] <-> Fe2+ [periplasm]. Iron (II) transport via diffusion (extracellular to periplasm), encoded by CLOINNGCF_964243945_04765.
- H2O [extracellular space] <-> H2O [periplasm]. H2O transport via diffusion (extracellular to periplasm), spontaneous (no gene).
- Methanol [extracellular space] <-> Methanol [periplasm]. Methanol transport via diffusion (extracellular to periplasm), spontaneous (no gene).
- Magnesium [extracellular space] <-> Magnesium [periplasm]. Magnesium (Mg+2) transport via diffusion (extracellular to periplasm), encoded by CLOINNGCF_964243945_06870.
- Ammonium [extracellular space] <-> Ammonium [periplasm]. Ammonia transport via diffusion (extracellular to periplasm), spontaneous (no gene).
- O2 [extracellular space] <-> O2 [periplasm]. Oxygen transport via diffusion (extracellular to periplasm), spontaneous (no gene).
Boundary reactions, extracellular space, both ways: Adenine; 2-Aminoethylphosphonate; N-Acetyl-D-glucosamine(anhydrous)N-Acetylmuramic acid; Cadmium; Choline; Chloride; D Galactosamine C6H13NO5; Beta D-Galactose; L-alanine-L-glutamate; 2(alpha-D-Mannosyl)-D-glycerate; D-Mannitol; L-Prolinylglycine; Raffinose; Selenate; Trehalose; Urea.

Subsystem: Transport, Outer Membrane Porin